filtered-Reactions.tbl (DriesClose/Validation-PaRMMoSaHN): UTP and CTP dephosphorylation I
Organism: an organism or community that the file does not name
38 reactions and 19 genes.

- H2O + ATP → Phosphate + H+ + ADP in the cytosol. ATP phosphohydrolase (protein-secreting) (EC 7.1.2.2, 3.6.3.14), encoded by (MAHDIM_10025 and MAHDIM_10035) or MAHDIM_01930 or MAHDIM_01935 or MAHDIM_02195 or MAHDIM_02200 or MAHDIM_04295 or MAHDIM_04320 or MAHDIM_05785 or MAHDIM_05940 or MAHDIM_07255 or MAHDIM_07260 or MAHDIM_09680 or MAHDIM_09685 or MAHDIM_10005 or MAHDIM_10190.
- H2O + UDP → Phosphate + 2 H+ + UMP in the cytosol. UDP phosphohydrolase (EC 3.6.1.6), encoded by MAHDIM_05940.
- H2O + UMP → Phosphate + Uridine in the cytosol. Uridine 5'-monophosphate phosphohydrolase (EC 3.1.3.5), encoded by MAHDIM_06510 or MAHDIM_08245.
- H2O + UTP → Phosphate + H+ + UDP in the cytosol. UTP phosphohydrolase (EC 3.6.1.15), encoded by MAHDIM_05940.
- H2O + AMP → Phosphate + Adenosine in the cytosol. Adenosine 5'-monophosphate phosphohydrolase (EC 3.1.3.5), encoded by MAHDIM_06510 or MAHDIM_08245.
- H2O + GDP → Phosphate + 2 H+ + GMP in the cytosol. GDP phosphohydrolase (EC 3.6.1.6), encoded by MAHDIM_05940.
- H2O + GMP → Phosphate + Guanosine in the cytosol. Guanosine 5'-monophosphate phosphohydrolase (EC 3.1.3.5), encoded by MAHDIM_06510 or MAHDIM_08245.
- H2O + GTP → Phosphate + H+ + GDP in the cytosol. GTP phosphohydrolase (vesicle-releasing) (EC 3.6.1.15), encoded by MAHDIM_05940.
- H2O + CMP → Phosphate + Cytidine in the cytosol. Cytidine-5'-monophosphate phosphohydrolase (EC 3.1.3.5), encoded by MAHDIM_06510 or MAHDIM_08245.
- ATP + NH3 + UTP → Phosphate + 2 H+ + ADP + CTP in the cytosol. UTP:ammonia ligase(ADP-forming) (EC 6.3.4.2), encoded by MAHDIM_02845.
- H2O + CTP → Phosphate + H+ + CDP in the cytosol. CTP phosphohydrolase (EC 3.6.1.15), encoded by MAHDIM_05940.
- H2O + CDP → Phosphate + 2 H+ + CMP in the cytosol. CDP phosphohydrolase (EC 3.6.1.6), encoded by MAHDIM_05940.
- H2O + ATP + L-Glutamine + UTP → Phosphate + 2 H+ + ADP + L-Glutamate + CTP in the cytosol. UTP:L-glutamine amido-ligase (ADP-forming) (EC 6.3.4.2), encoded by MAHDIM_02845.
- H2O + TPP → Phosphate + 2 H+ + Thiamine phosphate in the cytosol. Thiamin diphosphate phosphohydrolase (EC 3.6.1.15), encoded by MAHDIM_05940.
- H2O + ITP → Phosphate + H+ + IDP in the cytosol. ITP phosphohydrolase (EC 3.6.1.15), encoded by MAHDIM_05940.
- H2O + IDP → Phosphate + 2 H+ + IMP in the cytosol. IDP phosphohydrolase (EC 3.6.1.6), encoded by MAHDIM_05940.
- H2O + IMP → Phosphate + Inosine in the cytosol. Inosine 5'-monophosphate phosphohydrolase (EC 3.1.3.5), encoded by MAHDIM_06510 or MAHDIM_08245.
- H2O + dAMP → Phosphate + Deoxyadenosine in the cytosol. 2'-Deoxyadenosine 5'-monophosphate phosphohydrolase (EC 3.1.3.5), encoded by MAHDIM_06510 or MAHDIM_08245.
- H2O + dUMP → Phosphate + Deoxyuridine in the cytosol. 2'-Deoxyuridine 5'-monophosphate phosphohydrolase (EC 3.1.3.5), encoded by MAHDIM_06510 or MAHDIM_08245.
- H2O + NTP → Phosphate + H+ + NDP in the cytosol. NTP phosphohydrolase (EC 3.6.1.15), encoded by MAHDIM_05940.
- H2O + Nicotinamide ribonucleotide → Phosphate + N-Ribosylnicotinamide in the cytosol. Nicotinamide ribonucleotide phosphohydrolase (EC 3.1.3.5), encoded by MAHDIM_06510 or MAHDIM_08245.
- H2O + dUTP → Phosphate + H+ + dUDP in the cytosol. dUTP nucleotidohydrolase (EC 3.6.1.15), encoded by MAHDIM_05940.
- H2O + XMP → Phosphate + Xanthosine in the cytosol. Xanthosine 5'-phosphate phosphohydrolase (EC 3.1.3.5), encoded by MAHDIM_06510 or MAHDIM_08245.
- H2O + Nicotinate ribonucleotide → Phosphate + Nicotinate D-ribonucleoside in the cytosol. Nicotinate D-ribonucleotide phosphohydrolase (EC 3.1.3.5), encoded by MAHDIM_06510 or MAHDIM_08245.
- H2O + 5'-Ribonucleotide → Phosphate + H+ + Ribonucleoside in the cytosol. 5'-ribonucleotide phosphohydrolase (EC 3.1.3.5), encoded by MAHDIM_06510 or MAHDIM_08245.
- H2O + dIMP → Phosphate + Deoxyinosine in the cytosol. 5'-nucleotidase (dIMP) (EC 3.1.3.5), encoded by MAHDIM_06510 or MAHDIM_08245.
- H2O + dITP → Phosphate + H+ + dIDP in the cytosol. nucleoside-triphosphatase (dITP) (EC 3.6.1.15), encoded by MAHDIM_05940.
- H2O + XTP → Phosphate + H+ + XDP in the cytosol. nucleoside-triphosphatase (XTP) (EC 3.6.1.15), encoded by MAHDIM_05940.
- H2O + dGTP → Phosphate + H+ + dGDP in the cytosol. nucleoside triphosphate phosphohydrolase (EC 3.6.1.15), encoded by MAHDIM_05940.
- H2O + dGDP → Phosphate + 2 H+ + dGMP in the cytosol. NDPase (EC 3.6.1.6), encoded by MAHDIM_05940.
- H2O + dGMP → Phosphate + Deoxyguanosine in the cytosol. 2'-Deoxyguanosine 5'-monophosphate phosphohydrolase (EC 3.1.3.5), encoded by MAHDIM_06510 or MAHDIM_08245.
- H2O + dATP → Phosphate + H+ + dADP in the cytosol. nucleoside triphosphate phosphohydrolase (EC 3.6.1.15), encoded by MAHDIM_05940.
- H2O + dCTP → Phosphate + H+ + dCDP in the cytosol. nucleoside triphosphate phosphohydrolase (EC 3.6.1.15), encoded by MAHDIM_05940.
- H2O + dCDP → Phosphate + 2 H+ + dCMP in the cytosol. dCDP nucleotidohydrolase (EC 3.6.1.6), encoded by MAHDIM_05940.
- H2O + dCMP → Phosphate + Deoxycytidine in the cytosol. 2'-Deoxycytidine 5'-monophosphate phosphohydrolase (EC 3.1.3.5), encoded by MAHDIM_06510 or MAHDIM_08245.
- H2O + TTP → Phosphate + H+ + dTDP in the cytosol. NUCLEOSIDE-TRIPHOSPHATASE-RXN (EC 3.6.1.15), encoded by MAHDIM_05940.
- H2O + dTDP → Phosphate + 2 H+ + dTMP in the cytosol. dTDP phosphohydrolase (EC 3.6.1.6), encoded by MAHDIM_05940.
- H2O + dTMP → Phosphate + Thymidine in the cytosol. Thymidylate 5'-phosphohydrolase (EC 3.1.3.5), encoded by MAHDIM_06510 or MAHDIM_08245.